One subsystem of AGORA2 Cronobacter sakazakii 701, a genome-scale metabolic model of Cronobacter sakazakii 701, version 2.01: 67 reactions and 56 genes.

reaction | equation | compartment | EC | gene rule | PMID
2,3-Cyclic UMP 3-nucleotidohydrolase | 2,3-cyclic UMP(1-) + H2O -> 3-UMP(2-) + H+ | cytosol | 3.1.4.16 | BN129_RS17825 or WP_004387559.1 | -
2,3-Cyclic CMP 3-nucleotidohydrolase | 2,3-Cyclic CMP + H2O -> 3-cmp + H+ | cytosol | 3.1.4.16 | BN129_RS17825 or WP_004387559.1 | -
2,3-Cyclic AMP 3-nucleotidohydrolase | 2,3-Cyclic AMP + H2O -> 3-AMP(2-) + H+ | cytosol | 3.1.4.16 | BN129_RS17825 or WP_004387559.1 | -
2,3-Cyclic GMP 3-nucleotidohydrolase | 2,3-Cyclic GMP + H2O -> 3-GMP + H+ | cytosol | 3.1.4.16 | WP_004387559.1 or BN129_RS17825 | -
Adenylate Kinase | AMP + ATP <-> 2 ADP | cytosol | 2.7.4.3 | WP_004385036.1 or BN129_RS04785 | -
adenylate kinase (Inorganic triphosphate) | AMP + triphosphate(5-) <-> ADP + Diphosphate | cytosol | 2.7.4.3 | BN129_RS04785 or WP_004385036.1 | -
Adenylate Cyclase | ATP -> 3,5-cyclic AMP(1-) + Diphosphate | cytosol | 4.6.1.1 | BN129_RS17105 or BN129_RS17105 | -
3, 5-Cyclic-Nucleotide Phosphodiesterase | 3,5-cyclic AMP(1-) + H2O -> AMP + H+ | cytosol | 3.1.4.17, 3.1.4.53 | BN129_RS17040 | -
Adenosine Kinase | Adenosine + ATP -> ADP + AMP + H+ | cytosol | 2.7.1.20, 2.7.1.74 | WP_004388386.1 or BN129_RS02330 | -
ADPribose Diphosphatase | ADPribose + H2O -> AMP + 2 H+ + alpha-D-Ribose 5-phosphate | cytosol | 3.6.1.13 | BN129_RS17050 | -
Adenylosuccinate Synthase | L-aspartate + GTP + IMP -> N6-(1,2-Dicarboxyethyl)-AMP + GDP + 2 H+ + phosphate | cytosol | 6.3.4.4 | BN129_RS17980 or CsakCS931_RS18740 | -
AMP nucleosidase | AMP + H2O -> Adenine + alpha-D-Ribose 5-phosphate | cytosol | 3.2.2.4 | BN129_RS13600 or CsakCS931_RS03335 | -
Purine-Nucleoside Phosphorylase (Adenosine) | Adenosine + phosphate <-> Adenine + alpha-D-Ribose 1-phosphate | cytosol | 2.4.2.1 | BN129_RS01670 or WP_004386471.1 | -
Purine-Nucleoside Phosphorylase (Xanthosine) | phosphate + xanthosine <-> alpha-D-Ribose 1-phosphate + Xanthine | cytosol | 2.4.2.-, 2.4.2.1 | BN129_RS01670 or (WP_007796983.1 or BN129_RS18930 or BN129_RS18925) or WP_004386471.1 | -
Ap4A hydrolase | P(1),P(4)-bis(5-adenosyl) tetraphosphate(4-) + H2O -> 2 ADP + 2 H+ | cytosol | 3.6.1.41 | BN129_RS02040 | -
3, 5-Bisphosphate Nucleotidase | H2O + adenosine 3,5-bismonophosphate(4-) -> AMP + phosphate | cytosol | 3.1.3.7, 3.1.3.97 | BN129_RS17815 | -
3,5-Cyclic-nucleotide 5-nucleotidohydrolase | 3,5-Cyclic nucleotide + H2O <-> Nucleoside 5-phosphate | cytosol | - | BN129_RS17040 | -
ATPcytidine 5-Phosphotransferase | ATP + Cytidine -> ADP + CMP + H+ | cytosol | 2.7.1.213, 2.7.1.48 | BN129_RS13925 or udk | -
cytidine kinase (GTP) | Cytidine + GTP -> CMP + GDP + H+ | cytosol | 2.7.1.213, 2.7.1.48 | BN129_RS13925 or udk | -
Cytidylate Kinase (CMP) | ATP + CMP <-> ADP + CDP | cytosol | 2.7.4.14, 2.7.4.25 | WP_004387355.1 or BN129_RS07335 | -
Nucleoside-Diphosphate Kinase (ATP:CDP) | ATP + CDP <-> ADP + CTP | cytosol | 2.7.4.6 | BN129_RS15960 or ndk | -
dCTP deaminase | CTP + H2O + H+ -> Ammonium + UTP | cytosol | 3.5.4.13 | dcd or BN129_RS13920 | -
CTP Synthase (NH3) | ATP + Ammonium + UTP -> ADP + CTP + 2 H+ + phosphate | cytosol | 6.3.4.2 | (BN129_RS16515 or BN129_RS08605) or (BN129_RS22225 or CsakCS931_RS15190) | -
ribonucleoside-triphosphate reductase (CTP) | CTP + Reduced thioredoxin -> dCTP + H2O + Oxidized thioredoxin | cytosol | 1.17.4.2 | (BN129_RS17585 or BN129_RS17590) or WP_044594788.1 | -
dCTP deaminase | dCTP + H2O + H+ -> dUTP + Ammonium | cytosol | 3.5.4.13 | BN129_RS13920 or dcd | -
Nucleoside-Diphosphate Kinase (ATP:dUDP) | ATP + dUDP <-> ADP + dUTP | cytosol | 2.7.4.6 | BN129_RS15960 or ndk | -
Nucleoside-Diphosphate Kinase (ATP:dCDP) | ATP + dCDP <-> ADP + dCTP | cytosol | 2.7.4.6 | BN129_RS15960 or ndk | -
UTPcytidine 5-phosphotransferase | Cytidine + UTP -> CMP + H+ + UDP | cytosol | 2.7.1.48 | BN129_RS13925 or udk | -
Nucleoside-Diphosphate Kinase (ATP:UDP) | ATP + UDP <-> ADP + UTP | cytosol | 2.7.4.6 | BN129_RS15960 or ndk | -
ribonucleoside-triphosphate reductase (UTP) | Reduced thioredoxin + UTP -> dUTP + H2O + Oxidized thioredoxin | cytosol | 1.17.4.2 | (BN129_RS17585 or BN129_RS17590) or WP_044594788.1 | -
Ribonucleoside-Diphosphate Reductase (CDP) | CDP + Reduced thioredoxin -> dCDP + H2O + Oxidized thioredoxin | cytosol | 1.17.4.1 | BN129_RS14630 or ((BN129_RS11550 or BN129_RS11555) and BN129_RS11545 and BN129_RS11540) or BN129_RS14625 | -
Cytidylate Kinase (dCMP) | ATP + dCMP <-> ADP + dCDP | cytosol | 2.7.4.13, 2.7.4.14, 2.7.4.25 | BN129_RS07335 or WP_004387355.1 | -
Deoxyadenosine Deaminase | 2-deoxyadenosine + H2O + H+ -> Deoxyinosine + Ammonium | cytosol | 3.5.4.4 | WP_044594584.1 or BN129_RS09755 | -
Deoxyguanylate Kinase (dGMP:ATP) | ATP + dGMP <-> ADP + dGDP | cytosol | 2.7.4.12, 2.7.4.13, 2.7.4.8 | (gmk or BN129_RS20320) or (BN129_RS20320 or gmk) | -
Nucleoside-Diphosphate Kinase (ATP:dGDP) | ATP + dGDP <-> ADP + dGTP | cytosol | 2.7.4.6 | BN129_RS15960 or ndk | -
Deoxyuridine Kinase (ATP:Deoxyuridine) | ATP + Deoxyuridine -> ADP + dUMP + H+ | cytosol | 2.7.1.145, 2.7.1.21 | (BN129_RS12010 or tdk) or WP_007851814.1 | -
Thymidylate Synthase | dUMP + 5,10-Methylenetetrahydrofolate -> 7,8-Dihydrofolate + dTMP | cytosol | 2.1.1.45 | BN129_RS16695 or WP_004385954.1 | -
DTMP Kinase | ATP + dTMP -> ADP + dTDP | cytosol | 2.7.4.12, 2.7.4.13, 2.7.4.9 | - | -
Nucleoside-Diphosphate Kinase (ATP:dTDP) | ATP + dTDP <-> ADP + dTTP | cytosol | 2.7.4.6 | BN129_RS15960 or ndk | -
ATP:dUMP Phosphotransferase | ATP + dUMP <-> ADP + dUDP | cytosol | 3.2.1.18 | BN129_RS20320 or gmk | -
Deoxyuridine Phosphorylase | Deoxyuridine + phosphate <-> 2-Deoxy-D-ribose 1-phosphate + uracil | cytosol | 2.4.2.1, 2.4.2.2, 2.4.2.3, 2.4.2.4 | BN129_RS01670 or WP_004386471.1 | -
Guanosine ribohydrolase | Guanosine + H2O -> Guanine + D-ribose | cytosol | 3.2.2.1 | BN129_RS01955 | -
guanosine kinase | ATP + Guanosine -> ADP + GMP + H+ | cytosol | 2.7.1.73 | BN129_RS04815 | -
Guanylate Kinase (GMP:ATP) | ATP + GMP <-> ADP + GDP | cytosol | 2.7.4.8 | (gmk or BN129_RS20320) or (BN129_RS20320 or gmk) | -
guanylate kinase (GMPdATP) | dATP + GMP <-> dADP + GDP | cytosol | 2.7.4.8 | gmk or BN129_RS20320 | -
Nucleoside-Diphosphate Kinase (ATP:dADP) | ATP + dADP <-> ADP + dATP | cytosol | 2.7.4.6 | BN129_RS15960 or ndk | -
ATP:AMP Phosphotransferase Ec:2.7.4.11 | ATP + dAMP(2-) <-> ADP + dADP | cytosol | 2.7.4.11 | BN129_RS04785 or WP_004385036.1 | -
Inosine hydrolase | H2O + Inosine -> Hypoxanthine + D-ribose | cytosol | 3.2.2.8 | BN129_RS01955 | -
Hypoxanthine:Oxygen Oxidoreductase | H2O + Hypoxanthine + O2 -> Hydrogen peroxide + Xanthine | cytosol | 1.17.3.2 | WP_044594788.1 | -
Nucleoside-Diphosphate Kinase (ATP:GDP) | ATP + GDP <-> ADP + GTP | cytosol | 2.7.4.6 | BN129_RS15960 or ndk | -
Nucleoside-Diphosphate Kinase (ATP:DIDP) | ATP + dIDP <-> ADP + dITP(4-) | cytosol | 2.7.4.6 | ndk | -
ATP:nucleoside-phosphate phosphotransferase | ATP + Nucleoside phosphate <-> ADP + Nucleoside diphosphate | cytosol | - | gmk or BN129_RS20320 | -
3, 5-Cyclic-Nucleotide Phosphodiesterase | 3,5-cyclic GMP(1-) + H2O -> GMP + H+ | cytosol | 3.1.4.17, 3.1.4.35 | BN129_RS17040 | -
guanosine-3,5-bis(diphosphate) 3-diphosphatase | H2O + Guanosine 3,5-bis(diphosphate) -> GDP + Diphosphate | cytosol | 3.1.7.2 | BN129_RS20330 | -
Ribonucleoside-Diphosphate Reductase (ADP) | ADP + Reduced thioredoxin -> dADP + H2O + Oxidized thioredoxin | cytosol | 1.17.4.1 | BN129_RS14630 or (BN129_RS11540 and BN129_RS11545 and (BN129_RS11555 or BN129_RS11550)) or BN129_RS14625 | -
Ribonucleoside-Diphosphate Reductase (GDP) | GDP + Reduced thioredoxin -> dGDP + H2O + Oxidized thioredoxin | cytosol | 1.17.4.1 | BN129_RS14630 or (BN129_RS11540 and BN129_RS11545 and (BN129_RS11550 or BN129_RS11555)) or BN129_RS14625 | -
Ribonucleoside-Diphosphate Reductase (UDP) | Reduced thioredoxin + UDP -> dUDP + H2O + Oxidized thioredoxin | cytosol | 1.17.4.1 | BN129_RS14630 or (BN129_RS11545 and (BN129_RS11555 or BN129_RS11550) and BN129_RS11540) or BN129_RS14625 | -
ribonucleoside-triphosphate reductase (ATP) | ATP + Reduced thioredoxin -> dATP + H2O + Oxidized thioredoxin | cytosol | 1.17.4.2 | (BN129_RS17585 or BN129_RS17590) or WP_044594788.1 | -
ribonucleoside-triphosphate reductase (GTP) | GTP + Reduced thioredoxin -> dGTP + H2O + Oxidized thioredoxin | cytosol | 1.17.4.2 | (BN129_RS17585 or BN129_RS17590) or WP_044594788.1 | -
Sulfate Adenylyltransferase | ATP + H+ + sulfate -> 5-adenylyl sulfate(2-) + Diphosphate | cytosol | 2.7.7.4 | BN129_RS16435 | -
Adenylyl-Sulfate Kinase | 5-adenylyl sulfate(2-) + ATP -> ADP + H+ + Phosphoadenosine phosphosulfate | cytosol | 2.7.1.25 | BN129_RS16430 | -
Thymidine Kinase (ATP:Thymidine) | ATP + Thymidine -> ADP + dTMP + H+ | cytosol | 2.7.1.145, 2.7.1.21 | (BN129_RS12010 or tdk) or WP_007851814.1 | -
UMP Kinase | ATP + UMP <-> ADP + UDP | cytosol | 2.7.4.14, 2.7.4.22, 2.7.4.4 | (BN129_RS04785 or WP_004385036.1) or (BN129_RS20320 or gmk) | -
Guanosine Aminohydrolase | Guanosine + H2O + H+ <-> Ammonium + xanthosine | cytosol | 3.5.4.15 | BN129_RS13725 | -
Xanthosine hydrolase | H2O + xanthosine -> D-ribose + Xanthine | cytosol | 3.2.2.8 | BN129_RS01955 | -
ITPcytidine 5-phosphotransferase | Cytidine + ITP(3-) -> CMP + H+ + IDP(3-) | cytosol | 2.7.4.14 | BN129_RS07335 or WP_004387355.1 | -
Nucleoside-Diphosphate Kinase (ATP:IDP) | ATP + IDP(3-) <-> ADP + ITP(3-) | cytosol | 2.7.4.6 | BN129_RS15960 or ndk | -

Subsystem: Nucleotide interconversion